Pathway: Methane metabolism - Methanosarcina barkeri Wiesmoor
KEGG pathway mbw00680
Organism: Methanosarcina barkeri Wiesmoor (Prokaryotes > Archaea > Methanobacteriota > Methanosarcina)
The steps and any description are KEGG's general ones. This genome's genes are matched to them by orthology.
Class: Metabolism > Energy metabolism

Methane is metabolized principally by methanotrophs and methanogens in the global carbon cycle. Methanotrophs consume methane as the only source of carbon, while methanogens produce methane as a metabolic byproduct. Methylotrophs, which are microorganisms that can obtain energy for growth by oxidizing one-carbon compounds, such as methanol and methane, are situated between methanotrophs and methanogens. Methanogens can obtain energy for growth by converting a limited number of substrates to methane under anaerobic conditions. Three types of methanogenic pathways are known: CO2 to methane, methanol to methane, and acetate to methane. Methanogens use 2-mercaptoethanesulfonate (CoM; coenzyme M) as the terminal methyl carrier in methanogenesis and have four enzymes for CoM biosynthesis. Coenzyme B-Coenzyme M heterodisulfide reductase (Hdr), requiring for the final reaction steps of methanogenic pathway, is divided into two types: cytoplasmic HdrABC in most methanogens and membrane-bound HdrED in Methanosarcina species. In methanotrophs and methyltrophs methane is oxidized to form formaldehyde, which is at the diverging point for further oxidation to CO2 for energy source and assimilation for biosynthesis. There are three pathways that convert formaldehyde to C2 or C3 compounds: serine pathway, ribulose monophosphate pathway, and xylulose monophosphate pathway. The first two pathways are found in prokaryotes and the third is found in yeast. As a special case of methylotrophs, various amines can be used as carbon sources in trimethylamine metabolism.

[Acetyl-CoA pathway, CO2 => acetyl-CoA (module M00422, complete in this genome)]
Step 1: CO2 <=> CO. CO + H2O + 2 Oxidized ferredoxin <=> CO2 + 2 Reduced ferredoxin + 2 H+ (R07157, EC 1.2.7.4). Catalysed by anaerobic carbon-monoxide dehydrogenase, CODH/ACS complex subunit alpha: MSBRW_0567, MSBRW_0792; anaerobic carbon-monoxide dehydrogenase, CODH/ACS complex subunit epsilon: MSBRW_0568, MSBRW_0793; anaerobic carbon-monoxide dehydrogenase iron sulfur subunit: MSBRW_1208; anaerobic carbon-monoxide dehydrogenase catalytic subunit: MSBRW_1019, MSBRW_1209.
Step 2: CO => Acetyl-CoA. Acetyl-CoA + 5,6,7,8-Tetrahydromethanopterin <=> CoA + 5-Methyl-5,6,7,8-tetrahydromethanopterin + CO (R09096). Catalysed by acetyl-CoA decarbonylase/synthase, CODH/ACS complex subunit beta: MSBRW_0569, MSBRW_0794; acetyl-CoA decarbonylase/synthase, CODH/ACS complex subunit delta: MSBRW_0571, MSBRW_0796; acetyl-CoA decarbonylase/synthase, CODH/ACS complex subunit gamma: MSBRW_0572, MSBRW_0797. Alternatively: Acetyl-CoA + Tetrahydrosarcinapterin <=> CoA + 5-Methyl-H4SPT + CO (R10219). Catalysed by acetyl-CoA decarbonylase/synthase, CODH/ACS complex subunit beta: MSBRW_0569, MSBRW_0794; acetyl-CoA decarbonylase/synthase, CODH/ACS complex subunit delta: MSBRW_0571, MSBRW_0796; acetyl-CoA decarbonylase/synthase, CODH/ACS complex subunit gamma: MSBRW_0572, MSBRW_0797.

[Further reactions]
* Glycine => L-Serine. 5,10-Methylenetetrahydrofolate + Glycine + H2O <=> Tetrahydrofolate + L-Serine (R00945, EC 2.1.2.1). Catalysed by glycine hydroxymethyltransferase: MSBRW_2428.
* 2-Phospho-D-glycerate <=> Phosphoenolpyruvate. 2-Phospho-D-glycerate <=> Phosphoenolpyruvate + H2O (R00658, EC 4.2.1.11). Catalysed by enolase 1/2/3: MSBRW_1884.
* Phosphoenolpyruvate => Oxaloacetate. Orthophosphate + Oxaloacetate <=> H2O + Phosphoenolpyruvate + CO2 (R00345, EC 4.1.1.31). Catalysed by phosphoenolpyruvate carboxylase: MSBRW_2094.
* Oxaloacetate => (S)-Malate. (S)-Malate + NAD+ <=> Oxaloacetate + NADH + H+ (R00342, EC 1.1.1.37). Catalysed by malate dehydrogenase: MSBRW_2990.
* CO2 => Formylmethanofuran. Formylmethanofuran + 2 Oxidized ferredoxin + H2O <=> Methanofuran + 2 Reduced ferredoxin + CO2 + 2 H+ (R03015, EC 1.2.7.12). Catalysed by formylmethanofuran dehydrogenase subunit A: MSBRW_3435; formylmethanofuran dehydrogenase subunit B: MSBRW_1818, MSBRW_2975, MSBRW_3170, MSBRW_3432; formylmethanofuran dehydrogenase subunit C: MSBRW_3434.
* Coenzyme M 7-mercaptoheptanoylthreonine-phosphate heterodisulfide => Coenzyme B + Coenzyme M. Coenzyme B + Coenzyme M + 2 Reduced ferredoxin + 2 CO2 + 2 H+ <=> Coenzyme M 7-mercaptoheptanoylthreonine-phosphate heterodisulfide + 2 Oxidized ferredoxin + 2 Formate (R11944, EC 1.8.98.6). Catalysed by formate dehydrogenase (coenzyme F420) beta subunit: MSBRW_3168; formate dehydrogenase (coenzyme F420) alpha subunit: MSBRW_3169.
* (2R)-3-Sulfolactate => 3-Sulfopyruvate. (2R)-3-Sulfolactate + NAD+ <=> 3-Sulfopyruvate + NADH + H+ (R07136, EC 1.1.1.37). Catalysed by malate dehydrogenase: MSBRW_2990.
* Glycerone phosphate <=> D-Fructose 1,6-bisphosphate. D-Fructose 1,6-bisphosphate <=> Glycerone phosphate + D-Glyceraldehyde 3-phosphate (R01068, EC 4.1.2.13). Catalysed by fructose-bisphosphate aldolase / 6-deoxy-5-ketofructose 1-phosphate synthase: MSBRW_0821, MSBRW_2524; fructose-bisphosphate aldolase / 2-amino-3,7-dideoxy-D-threo-hept-6-ulosonate synthase: MSBRW_0078, MSBRW_0247.
* D-Fructose 1,6-bisphosphate => D-Fructose 6-phosphate. D-Fructose 1,6-bisphosphate + H2O <=> D-Fructose 6-phosphate + Orthophosphate (R00762, EC 3.1.3.11). Catalysed by fructose-1,6-bisphosphatase II: MSBRW_2899.
* D-Ribulose 5-phosphate + Formaldehyde <=> D-arabino-Hex-3-ulose 6-phosphate (R05338, EC 4.1.2.43). Catalysed by bifunctional enzyme Fae/Hps: MSBRW_0061; 3-hexulose-6-phosphate synthase / 6-phospho-3-hexuloisomerase: MSBRW_3553.
* D-arabino-Hex-3-ulose 6-phosphate <=> D-Fructose 6-phosphate (R05339, EC 5.3.1.27). Catalysed by 6-phospho-3-hexuloisomerase: MSBRW_1605; 3-hexulose-6-phosphate synthase / 6-phospho-3-hexuloisomerase: MSBRW_3553.
* L-Serine => 5,10-Methylenetetrahydromethanopterin. L-Serine + 5,6,7,8-Tetrahydromethanopterin <=> 5,10-Methylenetetrahydromethanopterin + Glycine + H2O (R09099, EC 2.1.2.1). Catalysed by glycine hydroxymethyltransferase: MSBRW_2428.
* Formate => CO2. Formate + Coenzyme F420 <=> CO2 + Reduced coenzyme F420 (R10797, EC 1.17.98.3). Catalysed by formate dehydrogenase (coenzyme F420) beta subunit: MSBRW_3168; formate dehydrogenase (coenzyme F420) alpha subunit: MSBRW_3169.
* Formylmethanofuran => Formate. Formylmethanofuran + H2O <=> Formate + Methanofuran (R08060, EC 1.2.7.12). Catalysed by formylmethanofuran dehydrogenase subunit A: MSBRW_3435; formylmethanofuran dehydrogenase subunit B: MSBRW_1818, MSBRW_2975, MSBRW_3170, MSBRW_3432; formylmethanofuran dehydrogenase subunit C: MSBRW_3434.
* Formaldehyde => Formate. Formaldehyde + NAD+ + H2O <=> Formate + NADH + H+ (R00604, EC 1.2.1.46). Catalysed by glutathione-independent formaldehyde dehydrogenase: MSBRW_0227.
* 5,6,7,8-Tetrahydromethanopterin + Formaldehyde => 5,10-Methylenetetrahydromethanopterin. 5,6,7,8-Tetrahydromethanopterin + Formaldehyde <=> 5,10-Methylenetetrahydromethanopterin + H2O (R08058, EC 4.2.1.147). Catalysed by bifunctional enzyme Fae/Hps: MSBRW_0061.
* D-Fructose 6-phosphate => D-Fructose 1,6-bisphosphate. ADP + D-Fructose 6-phosphate <=> AMP + D-Fructose 1,6-bisphosphate (R05805, EC 2.7.1.146). Catalysed by ADP-dependent phosphofructokinase/glucokinase: MSBRW_2730, MSBRW_2731.

[Compounds on the reference map, across all species]
CO2; Pyruvate; Acetyl-CoA; Acetate; Oxaloacetate; Glycine; Glyoxylate; Formate; L-Serine; Formaldehyde; Phosphoenolpyruvate; L-Tyrosine; D-Fructose 6-phosphate; Tetrahydrofolate; Glycerone phosphate; D-Glyceraldehyde 3-phosphate; Methanol; 5,10-Methylenetetrahydrofolate; (S)-Malate; Hydroxypyruvate; Glycerone; 3-Phospho-D-glycerate; D-Ribulose 5-phosphate; Methylamine; Acetyl phosphate; D-Xylulose 5-phosphate; CO; D-Glycerate; 2-Oxoadipate; D-Fructose 1,6-bisphosphate; Tyramine; Dimethylamine; Trimethylamine; Sulfoacetaldehyde; 2-Phospho-D-glycerate; Methanofuran; Coenzyme F420; Formylmethanofuran; O-Phospho-L-serine; S-Formylglutathione; N-Methyl-L-glutamate; Reduced coenzyme F420; Trimethylamine N-oxide; 5,6,7,8-Tetrahydromethanopterin; 5-Formyl-5,6,7,8-tetrahydromethanopterin; Methane; 3-Phosphonooxypyruvate; Coenzyme M; 2-(Methylthio)ethanesulfonate; 5,10-Methenyltetrahydromethanopterin; L-Malyl-CoA; 5,10-Methylenetetrahydromethanopterin; 5-Methyl-5,6,7,8-tetrahydromethanopterin; Coenzyme B; 5-Amino-6-(1-D-ribitylamino)uracil; Coenzyme M 7-mercaptoheptanoylthreonine-phosphate heterodisulfide; 3-Sulfopyruvate; D-arabino-Hex-3-ulose 6-phosphate; (2R)-O-Phospho-3-sulfolactate; (2R)-3-Sulfolactate; S-(Hydroxymethyl)glutathione; (R)-(Homo)2-citrate; 2-Oxopimelate; 2-Oxosuberate; 7-Oxoheptanoic acid; 7-Mercaptoheptanoic acid; 7-Mercaptoheptanoylthreonine; (-)-threo-Iso(homo)2-citrate; (R)-(Homo)3-citrate; (-)-threo-Iso(homo)3-citrate; 5-Methyl-H4SPT; Tetrahydrosarcinapterin; Coenzyme F420-3; Coenzyme F420-1; Coenzyme F420-0; 7,8-Didemethyl-8-hydroxy-5-deazariboflavin; (2S)-Lactyl-2-diphospho-5'-guanosine; (2S)-2-Phospholactate; cis-(Homo)2-aconitate; cis-(Homo)3-aconitate; gamma-Glutamyltyramine; (5-Formylfuran-3-yl)methyl phosphate; [5-(Aminomethyl)furan-3-yl]methyl phosphate; [5-(Aminomethyl)furan-3-yl]methyl diphosphate; (4-{4-[2-(gamma-L-Glutamylamino)ethyl]phenoxymethyl}furan-2-yl)methanamine; 5-Amino-5-(4-hydroxybenzyl)-6-(D-ribitylimino)-5,6-dihydrouracil; Dehydro coenzyme F420-0; Enolpyruvoyl-2-diphospho-5'-guanosine

[Modules complete in this genome]
* Serine biosynthesis, glycerate-3P => serine (M00020)
* Methanogenesis, methanol => methane (M00356)
* Methanogenesis, acetate => methane (M00357)
* F420 biosynthesis, archaea (M00378)
* Acetyl-CoA pathway, CO2 => acetyl-CoA (M00422)
* Methanogenesis, methylamine/dimethylamine/trimethylamine => methane (M00563)
* 2-Oxocarboxylic acid chain extension, 2-oxoglutarate => 2-oxoadipate => 2-oxopimelate => 2-oxosuberate (M00608)
* Methanogenesis, CO2 => methane (M00567)
* Methanofuran biosynthesis (M00935)

[Related pathways]
* Glycolysis / Gluconeogenesis; Pentose phosphate pathway; Glycine, serine and threonine metabolism; Lysine biosynthesis; Glyoxylate and dicarboxylate metabolism; Other carbon fixation pathways; Riboflavin metabolism; Folate biosynthesis; Nitrogen metabolism; Sulfur metabolism
